Pathway: Integrated stress response (ISR) signaling pathway - Pseudomonas sp. MM213
KEGG pathway psmd04156
Organism: Pseudomonas sp. MM213 (Prokaryotes > Bacteria > other Gammaproteobacteria > Pseudomonas)
Genes are placed on KEGG's reference pathway by orthology. The organism may not use every step.
Only part of this genome's gene assignments is listed here.
Class: Cellular Processes > Cell growth and death

## Genes
* dnaK (K5R88_24915): molecular chaperone DnaK [K04043]
* groL (K5R88_14810): chaperonin GroEL [K04077; EC 5.6.1.7]
